One subsystem of Generated by homology with MetaCyc database (JunGeng/Microbiota-D3), a genome-scale metabolic model of Parabacteroides distasonis ATCC 8503: 6 reactions and 6 genes.

1. fructose-bisphosphate aldolase;fructose-1,6-bisphosphate aldolase;D-fructose-1,6-bisphosphate D-glyceraldehyde-3-phosphate-lyase (glycerone-phosphate-forming);fructose bisphosphate aldolase;D-fructose 1,6-bisphosphate aldolase, EC 4.1.2.13
   beta-D-fructose 1,6-bisphosphate ⇌ glycerone phosphate + D-glyceraldehyde 3-phosphate  (system)
   Genes: WP_011966470.1

2. transketolase;D-fructose 6-phosphate:D-glyceraldehyde-3-phosphate glycolaldehydetransferase, EC 2.2.1.1
   D-erythrose 4-phosphate + D-xylulose 5-phosphate ⇌ beta-D-fructofuranose 6-phosphate + D-glyceraldehyde 3-phosphate  (system)
   Genes: WP_011966554.1

3. 6-phosphofructokinase;6-phosphofructose kinase, EC 2.7.1.11
   ATP + beta-D-fructofuranose 6-phosphate → ADP + beta-D-fructose 1,6-bisphosphate + H+  (system)
   Genes: WP_005858904.1 or WP_011967017.1

4. transketolase;sedoheptulose-7-phosphate:D-glyceraldehyde-3-phosphate glycoaldehyde transferase, EC 2.2.1.1
   Sedoheptulose7-phosphate + D-glyceraldehyde 3-phosphate ⇌ ribose-5-phosphate + D-xylulose 5-phosphate  (system)
   Genes: WP_011966554.1

5. ribose-5-phosphate isomerase;ribose-5-phosphate isomerase A;ribose 5-phosphate isomerase, EC 5.3.1.6
   ribose-5-phosphate ⇌ D-ribulose 5-phosphate  (system)
   Genes: WP_005866347.1

6. ribulose-phosphate 3-epimerase;ribulose phosphate 3-epimerase;pentose-5-phosphate 3-epimerase, EC 5.1.3.1
   D-ribulose 5-phosphate ⇌ D-xylulose 5-phosphate  (system)
   Genes: WP_011966567.1

Subsystem: formaldehyde assimilation II (assimilatory RuMP Cycle)